Glycine, serine and threonine metabolism - Cellulomonas sp. NTE-D12
KEGG pathway celn00260
Organism: Cellulomonas sp. NTE-D12 (Prokaryotes > Bacteria > Actinomycetota > Cellulomonas)
The steps and any description are KEGG's general ones. This genome's genes are matched to them by orthology.
Only part of this genome's gene assignments is listed here.
Class: Metabolism > Amino acid metabolism

Glycine cleavage system (module M00621, complete in this genome):
(1) Glycine + Lipoylprotein <=> [Protein]-S8-aminomethyldihydrolipoyllysine + CO2 (R03425, EC 1.4.4.2). Catalysed by glycine cleavage system P protein (glycine dehydrogenase): gcvP (CELD12_32580).
(2) [Protein]-S8-aminomethyldihydrolipoyllysine + Tetrahydrofolate <=> Dihydrolipoylprotein + 5,10-Methylenetetrahydrofolate + Ammonia (R04125, EC 2.1.2.10). Catalysed by glycine cleavage system T protein (aminomethyltransferase): gcvT (CELD12_32570).
(3) Dihydrolipoylprotein => Lipoylprotein. Dihydrolipoylprotein + NAD+ <=> Lipoylprotein + NADH + H+ (R03815, EC 1.8.1.4). Catalysed by dihydrolipoyl dehydrogenase: pdhD (CELD12_14210).
(4) From the substrate of step 2: Glycine + Tetrahydrofolate => Ammonia + 5,10-Methylenetetrahydrofolate. Glycine + Tetrahydrofolate + NAD+ <=> 5,10-Methylenetetrahydrofolate + Ammonia + CO2 + NADH + H+ (R01221, EC 1.4.1.27). Catalysed by glycine cleavage system P protein (glycine dehydrogenase): gcvP; dihydrolipoyl dehydrogenase: pdhD; glycine cleavage system T protein (aminomethyltransferase): gcvT; glycine cleavage system H protein: gcvH (CELD12_32560).

Serine biosynthesis, glycerate-3P => serine (module M00020, partly present):
(1) 3-Phospho-D-glycerate <=> 3-Phosphonooxypyruvate. 3-Phospho-D-glycerate + NAD+ <=> 3-Phosphonooxypyruvate + NADH + H+ (R01513, EC 1.1.1.95). Catalysed by D-3-phosphoglycerate dehydrogenase / 2-oxoglutarate reductase: serA (CELD12_20590).
(2) 3-Phosphonooxypyruvate <=> O-Phospho-L-serine. O-Phospho-L-serine + 2-Oxoglutarate <=> 3-Phosphonooxypyruvate + L-Glutamate (R04173, EC 2.6.1.52). Catalysed by phosphoserine aminotransferase: serC (CELD12_05640).
(3) O-Phospho-L-serine => L-Serine. Reaction R00582.

Further reactions:
  4-Phospho-L-aspartate => L-Aspartate 4-semialdehyde. L-Aspartate 4-semialdehyde + Orthophosphate + NADP+ <=> 4-Phospho-L-aspartate + NADPH + H+ (R02291, EC 1.2.1.11). Catalysed by aspartate-semialdehyde dehydrogenase: asd (CELD12_03470).
  L-Homoserine => O-Phospho-L-homoserine. ATP + L-Homoserine <=> ADP + O-Phospho-L-homoserine (R01771, EC 2.7.1.39). Catalysed by homoserine kinase: thrB (CELD12_10120).
  Glycine <=> L-Serine. 5,10-Methylenetetrahydrofolate + Glycine + H2O <=> Tetrahydrofolate + L-Serine (R00945, EC 2.1.2.1). Catalysed by glycine hydroxymethyltransferase: glyA (CELD12_25920).
  L-Serine + L-Homocysteine => L-Cystathionine. L-Serine + L-Homocysteine <=> L-Cystathionine + H2O (R01290, EC 4.2.1.22). Catalysed by cystathionine beta-synthase: CELD12_08860.
  L-Threonine <=> Glycine. L-Threonine <=> Glycine + Acetaldehyde (R00751, EC 4.1.2.48). Catalysed by threonine aldolase: CELD12_18910.
  Glycine <=> L-2-Amino-3-oxobutanoic acid. Acetyl-CoA + Glycine <=> CoA + L-2-Amino-3-oxobutanoic acid (R00371, EC 2.3.1.29). Catalysed by glycine C-acetyltransferase: kbl (CELD12_08230).
  Glycine <=> L-Allothreonine. L-Allothreonine <=> Glycine + Acetaldehyde (R06171, EC 4.1.2.48). Catalysed by threonine aldolase: CELD12_18910.
  L-Threonine => L-2-Amino-3-oxobutanoic acid. L-Threonine + NAD+ <=> L-2-Amino-3-oxobutanoic acid + NADH + H+ (R01465, EC 1.1.1.103). Catalysed by threonine 3-dehydrogenase: tdh (CELD12_08220).
  L-Serine => L-Cysteine. L-Serine + Hydrogen sulfide <=> L-Cysteine + H2O (R00891, EC 4.2.1.22). Catalysed by cystathionine beta-synthase: CELD12_08860.
  L-Serine => L-Tryptophan. L-Serine + Indoleglycerol phosphate <=> L-Tryptophan + D-Glyceraldehyde 3-phosphate + H2O (R02722, EC 4.2.1.20). Catalysed by tryptophan synthase alpha chain: trpA (CELD12_15190).
  2-Phospho-D-glycerate <=> 3-Phospho-D-glycerate (R01518, EC 5.4.2.11). Catalysed by 2,3-bisphosphoglycerate-dependent phosphoglycerate mutase: gpmA_1 (CELD12_29590), gpmA_2 (CELD12_33330).

Modules complete in this genome:
  Glycine cleavage system (M00621)
